SRR9205876.asm1 (Gibbons-Lab/2021_microbiome_course_data): Pentose phosphate pathway
Organism: an organism or community that the file does not name
12 reactions and 10 genes.
The model file names no subsystems; reactions are grouped by the subsystem or pathway that their identifiers have in BiGG, VMH, KEGG or MetaCyc, so a group may be only a fragment of its pathway.

reaction | equation | compartment | EC | gene rule | PMID
Glucose 6-phosphate dehydrogenase | D-Glucose 6-phosphate + NADP+ ⇌ 6-phospho-D-glucono-1,5-lactone + H+ + NADPH | cytosol | 1.1.1.363, 1.1.1.49 | - | -
6-phosphogluconolactonase | 6-phospho-D-glucono-1,5-lactone + H2O → 6-Phospho-D-gluconate + H+ | cytosol | 3.1.1.31 | k141_23_169 | -
6-phosphogluconate dehydratase | 6-Phospho-D-gluconate → 2-Dehydro-3-deoxy-D-gluconate 6-phosphate + H2O | cytosol | 4.2.1.12 | k141_58_31 | -
2-dehydro-3-deoxy-phosphogluconate aldolase | 2-Dehydro-3-deoxy-D-gluconate 6-phosphate → Glyceraldehyde 3-phosphate + Pyruvate | cytosol | 4.1.2.14, 4.1.2.55 | - | -
Transaldolase | Glyceraldehyde 3-phosphate + Sedoheptulose 7-phosphate ⇌ D-Erythrose 4-phosphate + D-Fructose 6-phosphate | cytosol | 2.2.1.2 | k141_26_1 | -
Sedoheptulose 1,7-bisphosphate D-glyceraldehyde-3-phosphate-lyase | Sedoheptulose 1,7-bisphosphate ⇌ Dihydroxyacetone phosphate + D-Erythrose 4-phosphate | cytosol | 4.1.2.13 | k141_47_293 | -
Transketolase | D-Erythrose 4-phosphate + D-Xylulose 5-phosphate ⇌ D-Fructose 6-phosphate + Glyceraldehyde 3-phosphate | cytosol | 2.2.1.1 | k141_43_40 | -
Transketolase | Alpha-D-Ribose 5-phosphate + D-Xylulose 5-phosphate ⇌ Glyceraldehyde 3-phosphate + Sedoheptulose 7-phosphate | cytosol | 2.2.1.1 | k141_43_40 | -
Phosphofructokinase (s7p) | ATP + Sedoheptulose 7-phosphate → ADP + H+ + Sedoheptulose 1,7-bisphosphate | cytosol | 2.7.1.11 | k141_27_118 or k141_40_144 | -
Glucose 6 phosphate isomerase | D-Glucose 6-phosphate ⇌ Beta D glucose 6 phosphate | cytosol | 5.1.3.15, 5.3.1.9 | k141_27_221 | -
Ribose-5-phosphate isomerase | Alpha-D-Ribose 5-phosphate ⇌ D-Ribulose 5-phosphate | cytosol | 5.3.1.6 | k141_23_120 | -
Ribulose 5-phosphate 3-epimerase | D-Ribulose 5-phosphate ⇌ D-Xylulose 5-phosphate | cytosol | 5.1.3.1 | k141_23_149 | -

Genes: k141_58_31, k141_47_293, k141_27_221, k141_27_118, k141_40_144, k141_23_169, k141_23_149, k141_23_120, k141_26_1, k141_43_40